Cardiolipin Biosynthesis CL(13:0/a-13:0/i-20:0/i-22:0) (SMP0270814)

Organism: Mus musculus
Category: Metabolite Pathway / Metabolic

Description
Cardiolipin (CL) is an important component of the inner mitochondrial membrane where it constitutes about 20% of the total lipid composition. It is essential for the optimal function of numerous enzymes that are involved in mitochondrial energy metabolism (Wikipedia). Cardiolipin biosynthesis occurs mainly in the mitochondria, but there also exists an alternative synthesis route for CDP-diacylglycerol that takes place in the endoplasmic reticulum. This second route may supplement this pathway. All membrane-localized enzymes are coloured dark green in the image. First, dihydroxyacetone phosphate (or glycerone phosphate) from glycolysis is used by the cytosolic enzyme glycerol-3-phosphate dehydrogenase [NAD(+)] to synthesize sn-glycerol 3-phosphate. Second, the mitochondrial outer membrane enzyme glycerol-3-phosphate acyltransferase esterifies an acyl-group to the sn-1 position of sn-glycerol 3-phosphate to form 1-acyl-sn-glycerol 3-phosphate (lysophosphatidic acid or LPA). Third, the enzyme 1-acyl-sn-glycerol-3-phosphate acyltransferase converts LPA into phosphatidic acid (PA or 1,2-diacyl-sn-glycerol 3-phosphate) by esterifying an acyl-group to the sn-2 position of the glycerol backbone. PA is then transferred to the inner mitochondrial membrane to continue cardiolipin synthesis. Fourth, magnesium-dependent phosphatidate cytidylyltransferase catalyzes the conversion of PA into CDP-diacylglycerol. Fifth, CDP-diacylglycerol--glycerol-3-phosphate 3-phosphatidyltransferase synthesizes phosphatidylglycerophosphate (PGP). Sixth, phosphatidylglycerophosphatase and protein-tyrosine phosphatase dephosphorylates PGP to form phosphatidylglycerol (PG). Last, cardiolipin synthase catalyzes the synthesis of cardiolipin by transferring a phosphatidyl group from a second CDP-diacylglycerol to PG. It requires a divalent metal cation cofactor.

Proteins
Glycerol-3-phosphate dehydrogenase [NAD(+)], cytoplasmic (Gpd1, P13707); Glycerol-3-phosphate dehydrogenase [NAD(+)], cytoplasmic (Gpd1, Q5DTS5); 1-Acyl-sn-glycerol-3-phosphate acyltransferase epsilon (Agpat5, Q9D1E8); 1-acyl-sn-glycerol-3-phosphate acyltransferase epsilon (Agpat5, Q8CGN6); Phosphatidate cytidylyltransferase 2 (Cds2, Q99L43); Phosphatidate cytidylyltransferase 2 (Cds2, Q6NSU1); CDP-diacylglycerol--glycerol-3-phosphate 3-phosphatidyltransferase, mitochondrial (Pgs1, Q8BHF7); CDP-diacylglycerol--glycerol-3-phosphate 3-phosphatidyltransferase, mitochondrial (Pgs1, Q8R4R7); Phosphatidylglycerophosphatase and protein-tyrosine phosphatase 1 (Ptpmt1, Q66GT5); Phosphatidylglycerophosphatase and protein-tyrosine phosphatase 1 (Ptpmt1, Q9D622); Glycerol-3-phosphate acyltransferase; Cardiolipin synthase

Genes in the diagram
Gpam, Crls1

Metabolites
Anteisotridecanoyl-CoA; CDP-DG(i-20:0/i-22:0); Coenzyme A; Cytidine monophosphate; Cytidine triphosphate; Dihydroxyacetone phosphate; Glycerol 3-phosphate; Hydrogen Ion; NAD; NADH; PG(16:0/16:0); Phosphate; Pyrophosphate; Tridecanoyl-CoA; Water

Reactions among these elements
1. Dihydroxyacetone phosphate + NADH => Glycerol 3-phosphate + NAD; catalyst: Glycerol-3-phosphate dehydrogenase [NAD(+)], cytoplasmic (Gpd1)

References
PMID 3027100, PMID 3755721, PMID 3015943, PMID 1721057, PMID 16682971, PMID 16141072